One carbon pool by folate in Helicobacter pylori P12
Subsystem of 570508.6 (emmamglass/Bacterial_Pathogens_GENRE_Database), a genome-scale metabolic model of Helicobacter pylori P12. It holds 5 reactions and 4 genes.
The model file names no subsystems; reactions are grouped by the subsystem or pathway that their identifiers have in BiGG, VMH, KEGG or MetaCyc, so a group may be only a fragment of its pathway.
The model names genes by KEGG entries, such as hpp:HPP12_1107. These are probably homologs, not this organism's own genes.

1. 10-Formyltetrahydrofolate:L-methionyl-tRNA N-formyltransferase, EC 2.1.2.9
   10-Formyltetrahydrofolate + L-Methionyl-tRNA ⇌ Tetrahydrofolate + N-Formylmethionyl-tRNA + H+  (cytosol)
   Genes: hpp:HPP12_1107 or exm:U719_10860

2. Methenyltetrahydrofolate Cyclohydrolase, EC 3.5.4.9
   H+ + 10-Formyltetrahydrofolate ⇌ 5-10-Methenyltetrahydrofolate + H2O  (cytosol)
   Genes: hpp:HPP12_0583

3. Methylenetetrahydrofolate Dehydrogenase (Nadp+), EC 1.5.1.5
   NADPH + 5-10-Methenyltetrahydrofolate ⇌ NADP + 5-10-Methylenetetrahydrofolate  (cytosol)
   Genes: hpp:HPP12_0583

4. 5-methyltetrahydrofolate:NADP+ oxidoreductase, EC 1.5.1.20
   NADP + 5-Methyltetrahydrofolate ⇌ NADPH + H+ + 5-10-Methylenetetrahydrofolate  (cytosol)

5. 5-Formyltetrahydrofolate Cyclo-Ligase, EC 6.3.3.2
   ATP + 5-Formyltetrahydrofolate → ADP + Phosphate + 5-10-Methenyltetrahydrofolate  (cytosol)
   Genes: hpp:HPP12_0771

Genes: hpp:HPP12_1107, exm:U719_10860, hpp:HPP12_0583, hpp:HPP12_0771